# Secondary Metabolites: Shikimate Pathway (SMP0453734)

Organism: Neisseria meningitidis 053442
Category: Metabolite Pathway / Metabolic
Propagated by homology from SMP0001001

## Summary
The biosynthesis of shikimate starts with D-Erythrose-4-phosphate getting transformed into 3-deoxy-D-arabino-heptulosonate-7-phosphate through a phospho-2-dehydro-3-deoxyheptonate aldolase. This is followed by a 3-dehydroquinate synthase converting the 3-deoxy-D-arabino-heptulosonate-7-phosphate into a 3-dehydroquinate which in turn is conveted to 3-dehydroshikimate through a 3-dehydroquinate dehydratase. A this point 3-dehydroshikimate can be turned into Shikimic acid through 2 different reactions involving an NADPH driven Quinate/shikimate dehydrogenase or a NADPH driven shikimate dehydrogenase 2. Shikimate can also be transported through a shikimate:H+ symporter.